One subsystem of Clostridium acetobutylicum ATCC 824 (jmcamza/biotech-strains-gems), a genome-scale metabolic model of Clostridium acetobutylicum ATCC 824: 31 reactions and 23 genes.
The model file names no subsystems; reactions are grouped by the subsystem or pathway that their identifiers have in BiGG, VMH, KEGG or MetaCyc, so a group may be only a fragment of its pathway.

- S-Adenosyl-L-methionine + H+ -> S-Adenosylmethioninamine + CO2 in the cytosol. Adenosylmethionine decarboxylase (EC 4.1.1.50), encoded by NP_349209.1.
- S-Adenosylmethioninamine + Putrescine -> 5-Methylthioadenosine + H+ + Spermidine in the cytosol. Spermidine synthase (EC 2.5.1.16), encoded by NP_349210.1.
- 5-Methylthioadenosine + H2O -> 5-Methylthio-D-ribose + Adenine in the cytosol. Methylthioadenosine nucleosidase (EC 3.2.2.9), encoded by NP_348735.1.
- 5-Methylthio-D-ribose + ATP -> ADP + H+ + 5-Methylthio-5-deoxy-D-ribose 1-phosphate in the cytosol. 5-methylthioribose kinase (EC 2.7.1.100), no gene assigned.
- 5-Methylthio-5-deoxy-D-ribose 1-phosphate <-> 5-Methylthio-5-deoxy-D-ribulose 1-phosphate in the cytosol. 5-methylthioribose-1-phosphate isomerase (EC 5.3.1.23), no gene assigned.
- 5-Methylthio-5-deoxy-D-ribulose 1-phosphate -> H2O + 2,3-diketo-5-methylthio-1-phosphopentane in the cytosol. 5-Methylthio-5-deoxy-D-ribulose 1-phosphate dehydratase (EC 4.2.1.109), no gene assigned.
- 3 H2O + 2 NAD+ + 2,3-diketo-5-methylthio-1-phosphopentane -> Formate + 4 H+ + 2 NADH + Phosphate + 2-keto-4-methylthiobutyrate in the cytosol. 2,3-diketo-5-methylthio-1-phosphopentane degradation reaction, no gene assigned.
- L-Glutamate + 2-keto-4-methylthiobutyrate -> 2-Oxoglutarate + L-Methionine in the cytosol. 2-keto-4-methylthiobutyrate transamination (EC 2.6.1.5, 2.6.1.57), encoded by NP_346819.1.
- 4-Aminobutanoate + 2-Oxoglutarate -> L-Glutamate + Succinic semialdehyde in the cytosol. 4-aminobutyrate transaminase (EC 2.6.1.19), encoded by NP_347008.1 or NP_348055.1.
- Acetyl-CoA + L-Glutamate -> N-Acetyl-L-glutamate + CoA + H+ in the cytosol. N-acetylglutamate synthase (EC 2.3.1.1), encoded by NP_349006.1 or NP_349621.1.
- N-Acetyl-L-glutamate + ATP -> N-Acetyl-L-glutamyl 5-phosphate + ADP in the cytosol. Acetylglutamate kinase (EC 2.7.2.8), encoded by NP_349004.1.
- N-Acetyl-L-glutamate 5-semialdehyde + NADP+ + Phosphate <-> N-Acetyl-L-glutamyl 5-phosphate + H+ + NADPH in the cytosol. N-acetyl-g-glutamyl-phosphate reductase (EC 1.2.1.38), encoded by NP_349005.1.
- N2-Acetyl-L-ornithine + 2-Oxoglutarate <-> N-Acetyl-L-glutamate 5-semialdehyde + L-Glutamate in the cytosol. Acetylornithine transaminase (EC 2.6.1.11), encoded by NP_349003.1.
- ATP + L-Glutamate -> ADP + L-Glutamate 5-phosphate in the cytosol. Glutamate 5-kinase (EC 2.7.2.11), encoded by NP_349847.1.
- L-Glutamate 5-phosphate + H+ + NADPH -> L-Glutamate 5-semialdehyde + NADP+ + Phosphate in the cytosol. Glutamate-5-semialdehyde dehydrogenase (EC 1.2.1.41), encoded by NP_349848.1.
- L-Glutamate 5-semialdehyde -> 1-Pyrroline-5-carboxylate + H+ + H2O in the cytosol. L-glutamate 5-semialdehyde dehydratase (spontaneous), spontaneous (no gene).
- 1-Pyrroline-5-carboxylate + 2 H+ + NADPH -> NADP+ + L-Proline in the cytosol. Pyrroline-5-carboxylate reductase (EC 1.5.1.2), encoded by NP_349846.1.
- 1-Pyrroline-5-carboxylate + 2 H+ + NADH -> NAD+ + L-Proline in the cytosol. Pyrroline-5-carboxylate reductase(nadh) (EC 1.5.99.8), encoded by NP_349846.1.
- H2O + NAD+ + Succinic semialdehyde -> 2 H+ + NADH + Succinate in the cytosol. Succinate-semialdehyde dehydrogenase (NAD) (EC 1.2.1.24), encoded by NP_350239.1.
- H2O + NADP+ + Succinic semialdehyde -> 2 H+ + NADPH + Succinate in the cytosol. Succinate-semialdehyde dehydrogenase (NADP) (EC 1.2.1.79), encoded by NP_350239.1.
- 2-Oxoglutarate + Ornithine -> L-Glutamate + L-Glutamate 5-semialdehyde in the cytosol. Ornithine transaminase (EC 2.6.1.13), encoded by NP_349003.1.
- 2-Oxoglutarate + Putrescine -> 4-Aminobutanal + L-Glutamate in the cytosol. Putrescine Transaminase (EC 2.6.1.82), encoded by NP_348055.1.
- 4-Aminobutanal + H2O + NAD+ -> 4-Aminobutanoate + 2 H+ + NADH in the cytosol. Aminobutyraldehyde dehydrogenase (EC 1.2.1.3), encoded by NP_350239.1.
- ATP + Reduced glutathione + Spermidine -> ADP + Glutathionylspermidine + H+ + Phosphate in the cytosol. Glutathionylspermidine synthetase (EC 6.3.1.8, 6.3.1.9), encoded by NP_348153.1.
- Glutathionylspermidine + H2O -> Reduced glutathione + Spermidine in the cytosol. Glutathionylspermidine amidase (EC 3.5.1.-, 3.5.1.78), encoded by NP_348153.1.
- 2 ATP + L-Glutamine + H2O + Bicarbonate -> 2 ADP + Carbamoyl phosphate + L-Glutamate + 2 H+ + Phosphate in the cytosol. Carbamoyl-phosphate synthase (glutamine-hydrolysing) (EC 6.3.5.5), encoded by NP_349251.1 and NP_349252.1.
- Carbamoyl phosphate + Ornithine <-> L-Citrulline + H+ + Phosphate in the cytosol. Ornithine carbamoyltransferase (EC 2.1.3.3), encoded by NP_346957.1.
- L-Aspartate + ATP + L-Citrulline -> AMP + N(omega)-(L-Arginino)succinate + H+ + Diphosphate in the cytosol. Argininosuccinate synthase (EC 6.3.4.5), encoded by NP_347609.1.
- N(omega)-(L-Arginino)succinate <-> L-Arginine + Fumarate in the cytosol. Argininosuccinate lyase (EC 4.3.2.1), encoded by NP_347610.1.
- L-Arginine + H+ -> Agmatine + CO2 in the cytosol. Arginine decarboxylase (EC 4.1.1.19), encoded by NP_346938.1 or NP_348954.1.
- H+ + Ornithine -> CO2 + Putrescine in the cytosol. Ornithine Decarboxylase (EC 4.1.1.17), encoded by NP_346938.1 or NP_348954.1.

Subsystem: Arginine and proline metabolism